One subsystem of blankName (saracardoso/Metabolic_Models), a genome-scale metabolic model of Homo sapiens: 33 reactions and 47 genes.

1. MAR01568, EC 1.2.1.4, 1.2.1.5
   acetaldehyde + H2O + NAD+ => acetate + 2 H+ + NADH  (cytosol)
   Genes: ALDH3B1 or ALDH3A1 or ALDH3B2 or ALDH1A3
   Evidence: PMID 11790142, 2060039, 2549038, 4387261, 8155713, 8328987 Closed in the default model.

2. MAR04087, EC 1.1.1.38, 1.1.1.39
   malate + NAD+ => CO2 + NADH + pyruvate  (mitochondria)
   Genes: ME2 or ME3
   Evidence: PMID 15989682, 16171388, 4407365, 4778267, 7757881, 8106447 Closed in the default model.

3. MAR04143, EC 6.4.1.1
   ATP + HCO3- + pyruvate => ADP + H+ + OAA + Pi  (mitochondria)
   Genes: PC
   Evidence: PMID 12437512, 7918683

4. MAR04103, EC 4.1.1.32
   GTP + OAA => CO2 + GDP + PEP  (mitochondria)
   Genes: PCK2
   Evidence: PMID 11851336, 14505680, 728402, 8325643, 8645161

5. MAR04280, EC 1.1.1.27
   H+ + NADH + pyruvate <=> L-lactate + NAD+  (mitochondria)
   Genes: LDHB or LDHA or UEVLD or LDHC or LDHAL6A or LDHAL6B
   Evidence: PMID 12042361, 17045662, 7449128, 9927705, 18253497

6. MAR04089, EC 1.1.1.38, 1.1.1.40
   malate + NADP+ => CO2 + NADPH + pyruvate  (cytosol)
   Genes: RWDD2A or ME1
   Evidence: PMID 15989682, 16171388, 1935931, 4407365, 4778267, 7757881, 8106447 Closed in the default model.

7. MAR08512, EC 1.1.2.4
   D-lactate + NAD+ <=> H+ + NADH + pyruvate  (cytosol)
   Genes: LDHD

8. MAR04091, EC 1.1.1.38, 1.1.1.40
   malate + NADP+ => CO2 + NADPH + pyruvate  (mitochondria)
   Genes: ME2 or ME3
   Evidence: PMID 15989682, 16171388, 1935931, 4407365, 4778267, 7757881, 8106447 Closed in the default model.

9. MAR04093, EC 3.1.2.1
   acetyl-CoA + H2O => acetate + CoA + H+  (cytosol)
   Genes: ACOT12
   Evidence: PMID 11322891, 12545200, 16951743, 34392, 6151837, 7696329 Closed in the default model.

10. MAR04095, EC 3.1.2.1
   acetyl-CoA + H2O => acetate + CoA + H+  (mitochondria)
   Genes: ACOT12
   Evidence: PMID 11322891, 12545200, 16951743, 34392, 6151837, 7696329 Closed in the default model.

11. MAR04101, EC 4.1.1.32
   GTP + OAA => CO2 + GDP + PEP  (cytosol)
   Genes: PCK1
   Evidence: PMID 11851336, 14505680, 728402, 8325643, 8645161 Closed in the default model.

12. MAR04193, EC 2.7.1.40
   CDP + H+ + PEP => CTP + pyruvate  (cytosol)
   Genes: PKM or PKLR
   Evidence: PMID 1009117, 7154942

13. MAR08498
   acetone + H+ + NADPH + O2 => H2O + hydroxyacetone + NADP+  (cytosol)
   Genes: CYP2E1 Closed in the default model.

14. MAR08499
   H+ + hydroxyacetone + NADPH + O2 => 2 H2O + methylglyoxal + NADP+  (cytosol)
   Genes: CYP2E1 Closed in the default model.

15. MAR03853, EC 4.4.1.5
   GSH + methylglyoxal => (R)-S-lactoylglutathione  (cytosol)
   Genes: GLO1 or GLOD4

16. MAR03857, EC 3.1.2.6
   (R)-S-lactoylglutathione + H2O => D-lactate + GSH + H+  (cytosol)
   Genes: HAGH or HAGHL

17. MAR03859, EC 1.1.2.4
   D-lactate [cytosol] + 2 ferricytochrome C [mitochondria] => 2 ferrocytochrome C [mitochondria] + 2 H+ [cytosol] + pyruvate [cytosol]
   Genes: LDHD or CYB5D1 Closed in the default model.

18. MAR08502, EC 1.1.1.1
   (R)-S-lactoylglutathione + H+ + NADH <=> D-lactaldehyde + GSH + NAD+  (cytosol)
   Genes: ADHFE1 or ADH6 or ADH1A or ADH7 or ADH1B or ADH5 or ADH4 or ADH1C

19. MAR08504, EC 1.2.1.3
   D-lactaldehyde + H2O + NAD+ => D-lactate + 2 H+ + NADH  (cytosol)
   Genes: ALDH3A2 or ALDH2 or ALDH1B1 or ALDH9A1 or ALDH7A1 Closed in the default model.

20. MAR08509, EC 1.1.1.21, 1.1.1.2
   D-lactaldehyde + H+ + NADPH => NADP+ + propane-1,2-diol  (cytosol)
   Genes: AKR7A2 or AKR1B1 or AKR1A1

21. MAR08507
   NAD+ + propane-1,2-diol => D-lactaldehyde + H+ + NADH  (cytosol)
   Genes: ADHFE1 or ADH6 or PTGR3 or ADH1A or ADH7 or ADH1B or ADH5 or ADH4 or ADH1C Closed in the default model.

22. MAR08508
   NAD+ + propane-1,2-diol => H+ + lactaldehyde + NADH  (cytosol)
   Genes: ADHFE1 or ADH6 or PTGR3 or ADH1A or ADH7 or ADH1B or ADH5 or ADH4 or ADH1C Closed in the default model.

23. MAR03855, EC 1.1.1.21
   H+ + lactaldehyde + NADPH => NADP+ + propane-1,2-diol  (cytosol)
   Genes: AKR1B1 or AKR1B10 Closed in the default model.

24. MAR08503, EC 1.2.1.4, 1.2.1.5
   H2O + lactaldehyde + NAD+ => 2 H+ + L-lactate + NADH  (cytosol)
   Genes: ALDH3B1 or ALDH3A2 or ALDH3A1 or ALDH3B2 or ALDH9A1 or ALDH7A1 or ALDH1A3 Closed in the default model.

25. MAR08514, EC 1.1.2.4
   2 ferricytochrome C [mitochondria] + L-lactate [cytosol] => 2 ferrocytochrome C [mitochondria] + 2 H+ [cytosol] + pyruvate [cytosol]
   Genes: LDHD or CYB5D1 Closed in the default model.

26. MAR03854, EC 1.1.1.21
   H+ + methylglyoxal + NADH => lactaldehyde + NAD+  (cytosol)
   Genes: AKR1B1 or AKR1B10 Closed in the default model.

27. MAR08497, EC 1.1.1.21, 1.1.1.2
   H+ + methylglyoxal + NADPH => hydroxyacetone + NADP+  (cytosol)
   Genes: AKR7A2 or AKR1B1 or AKR1A1

28. MAR08500, EC 1.1.1.21, 1.1.1.2
   H+ + hydroxyacetone + NADPH => NADP+ + propane-1,2-diol  (cytosol)
   Genes: AKR7A2 or AKR1B1 or AKR1A1

29. MAR08501, EC 1.1.1.79, 1.1.1.81
   H+ + methylglyoxal + NADPH => D-lactaldehyde + NADP+  (cytosol)
   Genes: GRHPR

30. MAR08506, EC 1.2.1.3
   H2O + lactaldehyde + NAD+ => 2 H+ + L-lactate + NADH  (mitochondria)
   Genes: ALDH3A2 or ALDH2 or ALDH1B1 or ALDH9A1 or ALDH7A1 Closed in the default model.

31. MAR08511, EC 3.1.2.6
   (R)-S-lactoylglutathione + H2O => D-lactate + GSH + H+  (mitochondria)
   Genes: HAGH or HAGHL

32. MAR08516
   DHAP => methylglyoxal + Pi  (cytosol)
   Genes: AUH

33. MAR08517, EC 4.2.3.3
   GAP => methylglyoxal + Pi  (cytosol) Closed in the default model.

Genes: ALDH3B1, ALDH3A1, ALDH3B2, ALDH1A3, GLO1, GLOD4, AKR1B1, AKR1B10, HAGH, HAGHL, LDHD, CYB5D1, ME2, ME3, RWDD2A, ME1, ACOT12, PCK1, PCK2, PC, PKM, PKLR, AKR7A2, AKR1A1, CYP2E1, GRHPR, ADHFE1, ADH6, ADH1A, ADH7, ADH1B, ADH5, ADH4, ADH1C, ALDH3A2, ALDH9A1, ALDH7A1, ALDH2, ALDH1B1, PTGR3, AUH, LDHB, LDHA, UEVLD, LDHC, LDHAL6A, LDHAL6B

Subsystem: Pyruvate metabolism